Lactobacillus acidophilus strain LA1 (Tjmoutinho/Lactobacillus): Valine, leucine and isoleucine degradation
Organism: Lactobacillus acidophilus
4 reactions and 2 genes.
The model file names no subsystems; reactions are grouped by the subsystem or pathway that their identifiers have in BiGG, VMH, KEGG or MetaCyc, so a group may be only a fragment of its pathway.

1. L-Isoleucine:2-oxoglutarate aminotransferase (rxn01575_c), EC 2.6.1.42
   2-Oxoglutarate + L-Isoleucine ⇌ L-Glutamate + 3MOP  (cytosol)
   Genes: 1579__SBML_DOTPSBML_DOT__peg_._1292

2. L-Valine:2-oxoglutarate aminotransferase (rxn00903_c), EC 2.6.1.42, 2.6.1.6
   2-Oxoglutarate + L-Valine ⇌ L-Glutamate + 3-Methyl-2-oxobutanoate  (cytosol)
   Genes: 1579__SBML_DOTPSBML_DOT__peg_._1292

3. L-Leucine:2-oxoglutarate aminotransferase (rxn00806_c), EC 2.6.1.42, 2.6.1.6, 2.6.1.67
   2-Oxoglutarate + L-Leucine ⇌ L-Glutamate + 4MOP  (cytosol)
   Genes: 1579__SBML_DOTPSBML_DOT__peg_._1292

4. acetyl-CoA:propanoyl-CoA 2-C-acetyltransferase (rxn00676_c), EC 2.3.1.16, 2.3.1.9
   Acetyl-CoA + Propionyl-CoA ⇌ CoA + 2-Methylacetoacetyl-CoA  (cytosol)
   Genes: 1579__SBML_DOTPSBML_DOT__peg_._606